Path2Models BMID000000140355: Lipoic acid metabolism
Organism: Escherichia coli (strain SMS-3-5 / SECEC)
6 reactions and 4 genes.
The model assigns no subsystems; reactions are grouped by the KEGG pathway of their KEGG reaction, so a group may be only a fragment of its pathway. Arrows are two-way because the pipeline did not curate directions.

1. R07771 (MNXR60509_i), EC 2.7.7.63
   AMP + a [lipoyl-carrier protein] N6-lipoyl-L-lysine <-> lipoyl-AMP(1-) + apoprotein  (intracellular)
   Genes: EcSMS35_4935

2. ATP:lipoate adenylyltransferase (MNXR8719_i), EC 2.7.7.63
   H(+) + lipoate + ATP <-> diphosphate(3-) + lipoyl-AMP(1-)  (intracellular)
   Genes: EcSMS35_4935 or MetaCyc_GHHB_4925_MONOMER

3. lipoyl-[acp]:protein N6-lipoyltransferase (MNXR60508_i), EC 2.3.1.181
   holo-[acyl-carrier protein] + a [lipoyl-carrier protein] N6-lipoyl-L-lysine <-> Lipoyl-[acp] + apoprotein  (intracellular)
   Genes: EcSMS35_0650

4. octanoyl-[acp]:sulfur sulfurtransferase (MNXR60507_i), EC 2.8.1.8
   2 5'-deoxyadenosine + 2 L-methionine zwitterion + Lipoyl-[acp] <-> 2 S-adenosyl-L-methionine + 2 a sulfur acceptor + octanoyl-[acyl-carrier protein]  (intracellular)
   Genes: EcSMS35_0648

5. protein N6-(octanoyl)lysine:sulfur sulfurtransferase (MNXR60506_i), EC 2.8.1.8
   2 5'-deoxyadenosine + 2 L-methionine zwitterion + a [lipoyl-carrier protein] N6-lipoyl-L-lysine <-> 2 S-adenosyl-L-methionine + Protein N6-(octanoyl)lysine + 2 a sulfur acceptor  (intracellular)
   Genes: EcSMS35_0648

6. octanoyl-[acp]:protein N6-octanoyltransferase (MNXR48828_i), EC 2.3.1.181
   apoprotein + octanoyl-[acyl-carrier protein] <-> Protein N6-(octanoyl)lysine + holo-[acyl-carrier protein]  (intracellular)
   Genes: EcSMS35_0650

Genes: EcSMS35_0648, EcSMS35_0650, EcSMS35_4935, MetaCyc_GHHB_4925_MONOMER